One subsystem of iRJ1321_auto (svooss/iSO1949_N_oceanica-GEM), a genome-scale metabolic model of an organism or community that the file does not name: 115 reactions and 52 genes.

1. acyl-CoA oxidase, EC 1.3.3.6
   Oxygen + Octanoyl-CoA <=> Hydrogen peroxide + trans-oct-2-enoyl-CoA  (mitochondrion)
   Genes: Naga_100077g15 or Naga_100026g60

2. long-chain-fatty-acid-CoA ligase, EC 6.2.1.3
   Adenosine 5-triphosphate + CoA + decanoate <=> Adenosine 5-monophosphate + Diphosphate + decanoyl-CoA  (cytoplasm)
   Genes: Naga_100014g59 or Naga_101051g1 or Naga_100158g20 or Naga_101811g1 or Naga_102303g1 or Naga_102381g1 or Naga_102909g1 or Naga_103117g1 or Naga_100012g66 or Naga_100713g1 or Naga_100649g1 or Naga_100021g41 or Naga_100025g40

3. long-chain-fatty-acid-CoA ligase, EC 6.2.1.3
   Adenosine 5-triphosphate + CoA + decanoate <=> Diphosphate + Adenosine 5-monophosphate + decanoyl-CoA  (mitochondrion)
   Genes: Naga_100014g59 or Naga_101051g1 or Naga_100158g20 or Naga_101811g1 or Naga_102303g1 or Naga_102381g1 or Naga_102909g1 or Naga_103117g1 or Naga_100012g66 or Naga_100713g1 or Naga_100649g1 or Naga_100021g41 or Naga_100025g40

4. oleoyl-[acyl-carrier-protein] hydrolase, EC 3.1.2.14
   H2O + Octadecenoyl-[acyl-carrier protein] => H+ + Acyl-carrier protein + (9Z)-Octadecenoic acid  (cytoplasm)
   Genes: Naga_100211g2 or Naga_100884g2 or Naga_100011g47 or Naga_100086g24

5. malonyl-coa:[acyl-carrier-protein] s-malonyltransferase/ malonyl-coa:acp-trans-acylase, EC 2.3.1.39
   Acyl-carrier protein + Malonyl coenzyme A <=> CoA + Malonyl-[acyl-carrier protein]  (cytoplasm)
   Genes: Naga_103117g1 or Naga_102909g1 or Naga_102381g1 or Naga_102303g1 or Naga_101811g1 or Naga_100046g34

6. 3-oxoacyl-[acyl-carrier-protein] synthase (n-C14:0), EC 2.3.1.41
   H+ + Malonyl-[acyl-carrier protein] + dodecanoyl-[acyl-carrier protein] => CO2 + Acyl-carrier protein + 3-Oxotetradecanoyl-[acyl-carrier protein]  (cytoplasm)
   Genes: Naga_100093g2 or Naga_100001g49 or Naga_100007g48 or Naga_100028g49

7. 3-oxoacyl-[acyl-carrier-protein] reductase (n-c16:0), EC 1.1.1.100
   H+ + Reduced nicotinamide adenine dinucleotide phosphate + 3-Oxotetradecanoyl-[acyl-carrier protein] => NADP+ + (3R)-3-Hydroxytetradecanoyl-[acyl-carrier protein]  (cytoplasm)
   Genes: Naga_100024g16 or Naga_100034g29 or Naga_100144g2 or Naga_100037g12 or Naga_100005g136 or Naga_100265g3 or Naga_100148g2 or Naga_100016g70 or Naga_100966g2 or Naga_102202g1 or Naga_102381g1

8. 3-hydroxyacyl-[acyl-carrier-protein] dehydratase (n-c16:0), EC 4.2.1.59
   (3R)-3-Hydroxytetradecanoyl-[acyl-carrier protein] <=> H2O + trans-Tetradec-2-enoyl-[acyl-carrier protein]  (cytoplasm)
   Genes: Naga_100113g7

9. enoyl-[acyl-carrier-protein] reductase (nadph, re-specific), EC 1.3.1.39
   H+ + Reduced nicotinamide adenine dinucleotide phosphate + trans-Tetradec-2-enoyl-[acyl-carrier protein] <=> NADP+ + Myristoyl-[acyl-carrier protein]  (cytoplasm)
   Genes: Naga_101053g1

10. beta-ketoacyl-[acyl-carrier-protein] synthase i, EC 2.3.1.41
   H+ + Myristoyl-[acyl-carrier protein] + Malonyl coenzyme A => CO2 + CoA + 3-Oxohexadecanoyl-[acyl-carrier protein]  (cytoplasm)
   Genes: Naga_100093g2 or Naga_100001g49 or Naga_100007g48 or Naga_100028g49 or Naga_100002g173

11. 3-oxoacyl-[acyl-carrier-protein] reductase, EC 1.1.1.100
   H+ + Reduced nicotinamide adenine dinucleotide phosphate + 3-Oxohexadecanoyl-[acyl-carrier protein] <=> NADP+ + (3R)-3-Hydroxypalmitoyl-[acyl-carrier protein]  (cytoplasm)
   Genes: Naga_100024g16 or Naga_100034g29 or Naga_100144g2 or Naga_100037g12 or Naga_100005g136 or Naga_100265g3 or Naga_100148g2 or Naga_100016g70 or Naga_100966g2 or Naga_102202g1 or Naga_102381g1

12. 3-hydroxyacyl-[acyl-carrier-protein] dehydratase, EC 4.2.1.59
   (3R)-3-Hydroxypalmitoyl-[acyl-carrier protein] <=> H2O + trans-Hexadec-2-enoyl-[acyl-carrier protein]  (cytoplasm)
   Genes: Naga_100113g7

13. enoyl-[acyl-carrier-protein] reductase (nadh), EC 1.3.1.9
   H+ + Reduced nicotinamide adenine dinucleotide + trans-Hexadec-2-enoyl-[acyl-carrier protein] => NAD+ + hexadecanoyl-[acp]  (cytoplasm)
   Genes: Naga_100001g171 or Naga_101525g2 or Naga_101053g1

14. beta-ketoacyl-[acyl-carrier-protein] synthase i, EC 2.3.1.41
   H+ + Malonyl coenzyme A + hexadecanoyl-[acp] => CO2 + CoA + 3-Oxooctadecanoyl-[acp]  (cytoplasm)
   Genes: Naga_100093g2 or Naga_100001g49 or Naga_100007g48 or Naga_100028g49 or Naga_100002g173

15. 3-oxoacyl-[acyl-carrier-protein] reductase  (n-c18:0), EC 1.1.1.100
   H+ + Reduced nicotinamide adenine dinucleotide phosphate + 3-Oxooctadecanoyl-[acp] => NADP+ + (R)-3-Hydroxyoctadecanoyl-[acyl-carrier protein]  (cytoplasm)
   Genes: Naga_100024g16 or Naga_100034g29 or Naga_100144g2 or Naga_100037g12 or Naga_100005g136 or Naga_100265g3 or Naga_100148g2 or Naga_100016g70 or Naga_100966g2 or Naga_102202g1 or Naga_102381g1

16. oleoyl-[acyl-carrier-protein] hydrolase[n-c16:0], EC 3.1.2.14
   H2O + hexadecanoyl-[acp] => H+ + Acyl-carrier protein + Hexadecanoic acid  (cytoplasm)
   Genes: Naga_100211g2 or Naga_100884g2 or Naga_100011g47 or Naga_100086g24

17. beta-ketoacyl-[acyl-carrier-protein] synthase i, EC 2.3.1.41
   H+ + Malonyl-[acyl-carrier protein] + Myristoyl-[acyl-carrier protein] => CO2 + Acyl-carrier protein + 3-Oxohexadecanoyl-[acyl-carrier protein]  (cytoplasm)
   Genes: Naga_100002g173

18. oleoyl-[acyl-carrier-protein] hydrolase, EC 3.1.2.14
   H2O + Myristoyl-[acyl-carrier protein] => H+ + Acyl-carrier protein + Tetradecanoate  (cytoplasm)
   Genes: Naga_100211g2 or Naga_100884g2 or Naga_100011g47 or Naga_100086g24

19. Long-chain acyl-CoA synthetase (n-C14 0), EC 6.2.1.3
   Adenosine 5-triphosphate + CoA + Tetradecanoate => Adenosine 5-monophosphate + Diphosphate + myristoyl-CoA  (cytoplasm)
   Genes: Naga_100025g40 or Naga_100021g41 or Naga_100649g1 or Naga_100713g1 or Naga_100012g66 or Naga_103117g1 or Naga_102909g1 or Naga_102381g1 or Naga_102303g1 or Naga_101811g1 or Naga_100158g20 or Naga_101051g1 or Naga_100014g59

20. hexanoyl-[acyl-carrier protein]:malonyl-[acyl-carrier-protein] C-acyltransferase (decarboxylating), EC 2.3.1.41
   H+ + Malonyl-[acyl-carrier protein] + Hexanoyl-[acyl-carrier protein] => CO2 + Acyl-carrier protein + 3-Oxooctanoyl-[acyl-carrier protein]  (cytoplasm)
   Genes: Naga_100093g2 or Naga_100001g49 or Naga_100007g48 or Naga_100028g49

21. 3-oxoacyl-[acyl-carrier-protein] reductase (n-c8:0), EC 1.1.1.100
   H+ + Reduced nicotinamide adenine dinucleotide phosphate + 3-Oxooctanoyl-[acyl-carrier protein] <=> NADP+ + (3R)-3-Hydroxyoctanoyl-[acyl-carrier protein]  (cytoplasm)
   Genes: Naga_100024g16 or Naga_100034g29 or Naga_100144g2 or Naga_100037g12 or Naga_100005g136 or Naga_100265g3 or Naga_100148g2 or Naga_100016g70 or Naga_100966g2 or Naga_102202g1 or Naga_102381g1

22. 3-hydroxyacyl-[acyl-carrier-protein] dehydratase (n-c8:0), EC 4.2.1.59
   (3R)-3-Hydroxyoctanoyl-[acyl-carrier protein] => H2O + trans-Oct-2-enoyl-[acyl-carrier protein]  (cytoplasm)
   Genes: Naga_100113g7

23. enoyl-[acyl-carrier-protein] reductase (nadh)[n-c8:0], EC 1.3.1.9
   H+ + Reduced nicotinamide adenine dinucleotide + trans-Oct-2-enoyl-[acyl-carrier protein] => NAD+ + Octanoyl-[acyl-carrier protein]  (cytoplasm)
   Genes: Naga_100001g171 or Naga_101525g2 or Naga_101053g1

24. beta-ketoacyl-[acyl-carrier-protein] synthase i, EC 2.3.1.41
   H+ + Octanoyl-[acyl-carrier protein] + Malonyl coenzyme A => CO2 + CoA + 3-Oxodecanoyl-[acyl-carrier protein]  (cytoplasm)
   Genes: Naga_100093g2 or Naga_100001g49 or Naga_100007g48 or Naga_100028g49 or Naga_100002g173

25. 3-oxoacyl-[acyl-carrier-protein] reductase (n-c10:0), EC 1.1.1.100
   H+ + Reduced nicotinamide adenine dinucleotide phosphate + 3-Oxodecanoyl-[acyl-carrier protein] <=> NADP+ + (3R)-3-Hydroxydecanoyl-[acyl-carrier protein]  (cytoplasm)
   Genes: Naga_100024g16 or Naga_100034g29 or Naga_100144g2 or Naga_100037g12 or Naga_100005g136 or Naga_100265g3 or Naga_100148g2 or Naga_100016g70 or Naga_100966g2 or Naga_102202g1 or Naga_102381g1

26. 3-hydroxyacyl-[acyl-carrier-protein] dehydratase, EC 4.2.1.59
   (3R)-3-Hydroxydecanoyl-[acyl-carrier protein] <=> H2O + trans-Dec-2-enoyl-[acyl-carrier protein]  (cytoplasm)
   Genes: Naga_100113g7

27. enoyl-[acyl-carrier-protein] reductase (nadh), EC 1.3.1.9
   H+ + Reduced nicotinamide adenine dinucleotide + trans-Dec-2-enoyl-[acyl-carrier protein] => NAD+ + decanoyl-[acp]  (cytoplasm)
   Genes: Naga_100001g171 or Naga_101525g2 or Naga_101053g1

28. Decanoyl-[acyl-carrier protein]:malonyl-[acyl-carrier-protein] C-acyltransferase (decarboxylating), EC 2.3.1.41
   H+ + Malonyl-[acyl-carrier protein] + decanoyl-[acp] => CO2 + Acyl-carrier protein + 3-Oxododecanoyl-[acyl-carrier protein]  (cytoplasm)
   Genes: Naga_100093g2 or Naga_100001g49 or Naga_100007g48 or Naga_100028g49

29. 3-oxoacyl-[acyl-carrier-protein] reductase (n-c12:0), EC 1.1.1.100
   H+ + Reduced nicotinamide adenine dinucleotide phosphate + 3-Oxododecanoyl-[acyl-carrier protein] <=> NADP+ + (R)-3-Hydroxydodecanoyl-[acyl-carrier protein]  (cytoplasm)
   Genes: Naga_100024g16 or Naga_100034g29 or Naga_100144g2 or Naga_100037g12 or Naga_100005g136 or Naga_100265g3 or Naga_100148g2 or Naga_100016g70 or Naga_100966g2 or Naga_102202g1 or Naga_102381g1

30. 3-hydroxyacyl-[acyl-carrier-protein] dehydratase (n-c12:0), EC 4.2.1.59
   (R)-3-Hydroxydodecanoyl-[acyl-carrier protein] <=> H2O + trans-Dodec-2-enoyl-[acyl-carrier protein]  (cytoplasm)
   Genes: Naga_100113g7

31. enoyl-[acyl-carrier-protein] reductase (nadh)[n-c12:0], EC 1.3.1.9
   H+ + Reduced nicotinamide adenine dinucleotide + trans-Dodec-2-enoyl-[acyl-carrier protein] => NAD+ + dodecanoyl-[acyl-carrier protein]  (cytoplasm)
   Genes: Naga_100001g171 or Naga_101525g2 or Naga_101053g1

32. beta-ketoacyl-[acyl-carrier-protein] synthase i, EC 2.3.1.41
   H+ + Malonyl coenzyme A + dodecanoyl-[acyl-carrier protein] => CO2 + CoA + 3-Oxotetradecanoyl-[acyl-carrier protein]  (cytoplasm)
   Genes: Naga_100093g2 or Naga_100001g49 or Naga_100007g48 or Naga_100028g49 or Naga_100002g173

33. enoyl-[acyl-carrier-protein] reductase (nadph, re-specific)[n-c12:0], EC 1.3.1.39
   H+ + Reduced nicotinamide adenine dinucleotide phosphate + trans-Dodec-2-enoyl-[acyl-carrier protein] => NADP+ + dodecanoyl-[acyl-carrier protein]  (cytoplasm)
   Genes: Naga_101053g1

34. beta-ketoacyl-[acyl-carrier-protein] synthase i, EC 2.3.1.41
   H+ + Malonyl coenzyme A + decanoyl-[acp] => CO2 + CoA + 3-Oxododecanoyl-[acyl-carrier protein]  (cytoplasm)
   Genes: Naga_100093g2 or Naga_100001g49 or Naga_100007g48 or Naga_100028g49 or Naga_100002g173

35. enoyl-[acyl-carrier-protein] reductase (nadph, re-specific), EC 1.3.1.9
   H+ + Reduced nicotinamide adenine dinucleotide phosphate + trans-Dec-2-enoyl-[acyl-carrier protein] => NADP+ + decanoyl-[acp]  (cytoplasm)
   Genes: Naga_101053g1

36. enoyl-[acyl-carrier-protein] reductase (nadph, re-specific)[n-c8:0], EC 1.3.1.39
   H+ + Reduced nicotinamide adenine dinucleotide phosphate + trans-Oct-2-enoyl-[acyl-carrier protein] => NADP+ + Octanoyl-[acyl-carrier protein]  (cytoplasm)
   Genes: Naga_101053g1

37. beta-ketoacyl-[acyl-carrier-protein] synthase i, EC 2.3.1.41
   H+ + Malonyl-[acyl-carrier protein] + Acetyl-[acyl-carrier protein] => CO2 + Acyl-carrier protein + Acetoacetyl-[acyl-carrier protein]  (cytoplasm)
   Genes: Naga_100002g173

38. 3-oxoacyl-[acyl-carrier-protein] reductase [(n-c4:0)], EC 1.1.1.100
   H+ + Reduced nicotinamide adenine dinucleotide phosphate + Acetoacetyl-[acyl-carrier protein] <=> NADP+ + (3R)-3-Hydroxybutanoyl-[acyl-carrier protein]  (cytoplasm)
   Genes: Naga_102381g1 or Naga_102202g1 or Naga_100966g2 or Naga_100016g70 or Naga_100148g2 or Naga_100265g3 or Naga_100005g136 or Naga_100037g12 or Naga_100144g2 or Naga_100034g29 or Naga_100024g16

39. 3-hydroxyacyl-[acyl-carrier-protein] dehydratase, EC 4.2.1.59
   (3R)-3-Hydroxybutanoyl-[acyl-carrier protein] => H2O + But-2-enoyl-[acyl-carrier protein]  (cytoplasm)
   Genes: Naga_100113g7

40. enoyl-[acyl-carrier-protein] reductase (nadh), EC 1.3.1.9
   H+ + Reduced nicotinamide adenine dinucleotide + But-2-enoyl-[acyl-carrier protein] => NAD+ + Butyryl-[acyl-carrier protein]  (cytoplasm)
   Genes: Naga_100001g171 or Naga_101525g2 or Naga_101053g1

41. beta-ketoacyl-[acyl-carrier-protein] synthase i, EC 2.3.1.41
   H+ + Malonyl coenzyme A + Butyryl-[acyl-carrier protein] => CO2 + CoA + 3-Oxohexanoyl-[acyl-carrier protein]  (cytoplasm)
   Genes: Naga_100093g2 or Naga_100001g49 or Naga_100007g48 or Naga_100028g49 or Naga_100002g173

42. 3-oxoacyl-[acyl-carrier-protein] reductase [(n-c6:0)], EC 1.1.1.100
   H+ + Reduced nicotinamide adenine dinucleotide phosphate + 3-Oxohexanoyl-[acyl-carrier protein] <=> NADP+ + (R)-3-Hydroxyhexanoyl-[acyl-carrier protein]  (cytoplasm)
   Genes: Naga_100024g16 or Naga_100034g29 or Naga_100144g2 or Naga_100037g12 or Naga_100005g136 or Naga_100265g3 or Naga_100148g2 or Naga_100016g70 or Naga_100966g2 or Naga_102202g1 or Naga_102381g1

43. 3-hydroxyacyl-[acyl-carrier-protein] dehydratase  [(n-c6:0)], EC 4.2.1.59
   (R)-3-Hydroxyhexanoyl-[acyl-carrier protein] => H2O + trans-Hex-2-enoyl-[acyl-carrier protein]  (cytoplasm)
   Genes: Naga_100113g7

44. enoyl-[acyl-carrier-protein] reductase (nadh)[n-c6:0], EC 1.3.1.9
   H+ + Reduced nicotinamide adenine dinucleotide + trans-Hex-2-enoyl-[acyl-carrier protein] => NAD+ + Hexanoyl-[acyl-carrier protein]  (cytoplasm)
   Genes: Naga_100001g171 or Naga_101525g2 or Naga_101053g1

45. beta-ketoacyl-[acyl-carrier-protein] synthase i, EC 2.3.1.41
   H+ + Malonyl coenzyme A + Hexanoyl-[acyl-carrier protein] => CO2 + CoA + 3-Oxooctanoyl-[acyl-carrier protein]  (cytoplasm)
   Genes: Naga_100093g2 or Naga_100001g49 or Naga_100007g48 or Naga_100028g49 or Naga_100002g173

46. enoyl-[acyl-carrier-protein] reductase (nadph, re-specific)[n-c6:0], EC 1.3.1.39
   H+ + Reduced nicotinamide adenine dinucleotide phosphate + trans-Hex-2-enoyl-[acyl-carrier protein] => NADP+ + Hexanoyl-[acyl-carrier protein]  (cytoplasm)
   Genes: Naga_101053g1

47. beta-ketoacyl-[acyl-carrier-protein] synthase i, EC 2.3.1.41
   H+ + Malonyl-[acyl-carrier protein] + Butyryl-[acyl-carrier protein] => CO2 + Acyl-carrier protein + 3-Oxohexanoyl-[acyl-carrier protein]  (cytoplasm)
   Genes: Naga_100002g173

48. fatty-acid synthase, EC 2.3.1.85, 2.3.1.86, 4.2.1.59
   (3R)-3-hydroxyacyl-[acyl-carrier protein] => H2O + trans-2-Enoyl-[acyl-carrier protein]  (cytoplasm)
   Genes: Naga_100113g7

49. fatty-acid synthase, EC 2.3.1.85, 2.3.1.86, 4.2.1.59
   (3R)-3-hydroxyacyl-[acyl-carrier protein] => H2O + trans-2-Enoyl-[acyl-carrier protein]  (chloroplast)
   Genes: Naga_100113g7

50. NanoG0759, EC 1.1.1.35
   NAD+ + 22-hydroxy-3-oxochol-4-en-24-oyl-CoA => H+ + Reduced nicotinamide adenine dinucleotide + 3,22-dioxochol-4-en-24-oyl-coa  (mitochondrion)
   Genes: Naga_100713g1 or Naga_100466g3 or Naga_100116g18 or Naga_100078g17 or Naga_100268g10

51. Long-chain acyl-CoA synthetase (n-C14 0), EC 6.2.1.3
   Adenosine 5-triphosphate + CoA + Tetradecanoate => Diphosphate + Adenosine 5-monophosphate + myristoyl-CoA  (mitochondrion)
   Genes: Naga_100025g40 or Naga_100021g41 or Naga_100649g1 or Naga_100713g1 or Naga_100012g66 or Naga_103117g1 or Naga_102909g1 or Naga_102381g1 or Naga_102303g1 or Naga_101811g1 or Naga_100158g20 or Naga_101051g1 or Naga_100014g59

52. Long-chain acyl-CoA synthetase (n-C16 1), EC 6.2.1.3
   Adenosine 5-triphosphate + CoA + palmitoleate => Adenosine 5-monophosphate + Diphosphate + hexadecenoyl-CoA  (cytoplasm)
   Genes: Naga_100025g40 or Naga_100021g41 or Naga_100649g1 or Naga_100713g1 or Naga_100012g66 or Naga_103117g1 or Naga_102909g1 or Naga_102381g1 or Naga_102303g1 or Naga_101811g1 or Naga_100158g20 or Naga_101051g1 or Naga_100014g59

53. Long-chain acyl-CoA synthetase (n-C16 1), EC 6.2.1.3
   Adenosine 5-triphosphate + CoA + palmitoleate => Diphosphate + Adenosine 5-monophosphate + hexadecenoyl-CoA  (mitochondrion)
   Genes: Naga_100025g40 or Naga_100021g41 or Naga_100649g1 or Naga_100713g1 or Naga_100012g66 or Naga_103117g1 or Naga_102909g1 or Naga_102381g1 or Naga_102303g1 or Naga_101811g1 or Naga_100158g20 or Naga_101051g1 or Naga_100014g59

54. oleoyl-[acyl-carrier-protein] hydrolase[n-c18:0], EC 3.1.2.14
   H2O + Stearoyl-[acyl-carrier protein] => H+ + Acyl-carrier protein + Octadecanoic acid  (cytoplasm)
   Genes: Naga_100211g2 or Naga_100884g2 or Naga_100011g47 or Naga_100086g24

55. acetate---coa ligase / acetyl-coa synthetase(cyto), EC 6.2.1.1
   Adenosine 5-triphosphate + CoA + Acetate => Adenosine 5-monophosphate + Diphosphate + Acetyl coenzyme A  (cytoplasm)
   Genes: Naga_100405g2 or Naga_101364g2 or Naga_100028g54

56. acetyl-coa carboxylase, EC 6.4.1.2
   Adenosine 5-triphosphate + Acetyl coenzyme A + Bicarbonate => H+ + Adenosine 5-diphosphate + Orthophosphate + Malonyl coenzyme A  (cytoplasm)
   Genes: Naga_101620g1 and Naga_100061g16 and Naga_100605g1 and Naga_101049g3

57. acetate---coa ligase / acetyl-coa synthetase(cyto), EC 6.2.1.1
   Adenosine 5-triphosphate + Acetate + CoA => Acetyl coenzyme A + Diphosphate + Adenosine 5-monophosphate  (chloroplast)
   Genes: Naga_100405g2 or Naga_101364g2 or Naga_100028g54

58. Acetyl transacylase, EC 2.3.1.38
   Acetyl coenzyme A + Acyl-carrier protein => CoA + Acetyl-[acyl-carrier protein]  (chloroplast)
   Genes: Naga_100174g4

59. 3-oxoacyl-[acyl-carrier-protein] synthase (C4:0 forming), EC 2.3.1.41
   H+ + Malonyl-[acyl-carrier protein] + Acetyl-[acyl-carrier protein] => CO2 + Acyl-carrier protein + Acetoacetyl-[acyl-carrier protein]  (chloroplast)
   Genes: Naga_100002g173

60. 3-oxoacyl-[acyl-carrier-protein] reductase [(n-c4:0)], EC 1.1.1.100
   H+ + Reduced nicotinamide adenine dinucleotide phosphate + Acetoacetyl-[acyl-carrier protein] <=> NADP+ + (3R)-3-Hydroxybutanoyl-[acyl-carrier protein]  (chloroplast)
   Genes: Naga_102381g1 or Naga_102202g1 or Naga_100966g2 or Naga_100016g70 or Naga_100148g2 or Naga_100265g3 or Naga_100005g136 or Naga_100037g12 or Naga_100144g2 or Naga_100034g29 or Naga_100024g16

61. 3-hydroxyacyl-[acyl-carrier-protein] dehydratase, EC 4.2.1.59
   (3R)-3-Hydroxybutanoyl-[acyl-carrier protein] => H2O + But-2-enoyl-[acyl-carrier protein]  (chloroplast)
   Genes: Naga_100113g7

62. enoyl-[acyl-carrier-protein] reductase (nadh), EC 1.3.1.9
   H+ + Reduced nicotinamide adenine dinucleotide + But-2-enoyl-[acyl-carrier protein] => NAD+ + Butyryl-[acyl-carrier protein]  (chloroplast)
   Genes: Naga_100001g171 or Naga_101525g2 or Naga_101053g1

63. beta-ketoacyl-[acyl-carrier-protein] synthase i, EC 2.3.1.41
   H+ + Malonyl coenzyme A + Butyryl-[acyl-carrier protein] => CO2 + CoA + 3-Oxohexanoyl-[acyl-carrier protein]  (chloroplast)
   Genes: Naga_100093g2 or Naga_100001g49 or Naga_100007g48 or Naga_100028g49 or Naga_100002g173

64. 3-oxoacyl-[acyl-carrier-protein] reductase [(n-c6:0)], EC 1.1.1.100
   H+ + Reduced nicotinamide adenine dinucleotide phosphate + 3-Oxohexanoyl-[acyl-carrier protein] <=> NADP+ + (R)-3-Hydroxyhexanoyl-[acyl-carrier protein]  (chloroplast)
   Genes: Naga_100024g16 or Naga_100034g29 or Naga_100144g2 or Naga_100037g12 or Naga_100005g136 or Naga_100265g3 or Naga_100148g2 or Naga_100016g70 or Naga_100966g2 or Naga_102202g1 or Naga_102381g1

65. 3-hydroxyacyl-[acyl-carrier-protein] dehydratase  [(n-c6:0)], EC 4.2.1.59
   (R)-3-Hydroxyhexanoyl-[acyl-carrier protein] => H2O + trans-Hex-2-enoyl-[acyl-carrier protein]  (chloroplast)
   Genes: Naga_100113g7

66. enoyl-[acyl-carrier-protein] reductase (nadh)[n-c6:0], EC 1.3.1.9
   H+ + Reduced nicotinamide adenine dinucleotide + trans-Hex-2-enoyl-[acyl-carrier protein] => NAD+ + Hexanoyl-[acyl-carrier protein]  (chloroplast)
   Genes: Naga_100001g171 or Naga_101525g2 or Naga_101053g1

67. hexanoyl-[acyl-carrier protein]:malonyl-[acyl-carrier-protein] C-acyltransferase (decarboxylating), EC 2.3.1.41
   H+ + Malonyl-[acyl-carrier protein] + Hexanoyl-[acyl-carrier protein] => CO2 + Acyl-carrier protein + 3-Oxooctanoyl-[acyl-carrier protein]  (chloroplast)
   Genes: Naga_100093g2 or Naga_100001g49 or Naga_100007g48 or Naga_100028g49

68. malonyl-coa:[acyl-carrier-protein] s-malonyltransferase/ malonyl-coa:acp-trans-acylase, EC 2.3.1.39
   Acyl-carrier protein + Malonyl coenzyme A <=> CoA + Malonyl-[acyl-carrier protein]  (chloroplast)
   Genes: Naga_103117g1 or Naga_102909g1 or Naga_102381g1 or Naga_102303g1 or Naga_101811g1 or Naga_100046g34

69. 3-oxoacyl-[acyl-carrier-protein] synthase (n-C14:0), EC 2.3.1.41
   H+ + Malonyl-[acyl-carrier protein] + dodecanoyl-[acyl-carrier protein] => CO2 + Acyl-carrier protein + 3-Oxotetradecanoyl-[acyl-carrier protein]  (chloroplast)
   Genes: Naga_100093g2 or Naga_100001g49 or Naga_100007g48 or Naga_100028g49

70. 3-oxoacyl-[acyl-carrier-protein] reductase (n-c16:0), EC 1.1.1.100
   H+ + Reduced nicotinamide adenine dinucleotide phosphate + 3-Oxotetradecanoyl-[acyl-carrier protein] <=> NADP+ + (3R)-3-Hydroxytetradecanoyl-[acyl-carrier protein]  (chloroplast)
   Genes: Naga_100024g16 or Naga_100034g29 or Naga_100144g2 or Naga_100037g12 or Naga_100005g136 or Naga_100265g3 or Naga_100148g2 or Naga_100016g70 or Naga_100966g2 or Naga_102202g1 or Naga_102381g1

71. 3-hydroxyacyl-[acyl-carrier-protein] dehydratase (n-c16:0), EC 4.2.1.59
   (3R)-3-Hydroxytetradecanoyl-[acyl-carrier protein] <=> H2O + trans-Tetradec-2-enoyl-[acyl-carrier protein]  (chloroplast)
   Genes: Naga_100113g7

72. enoyl-[acyl-carrier-protein] reductase (nadph, re-specific), EC 1.3.1.39
   H+ + Reduced nicotinamide adenine dinucleotide phosphate + trans-Tetradec-2-enoyl-[acyl-carrier protein] <=> NADP+ + Myristoyl-[acyl-carrier protein]  (chloroplast)
   Genes: Naga_101053g1

73. beta-ketoacyl-[acyl-carrier-protein] synthase i, EC 2.3.1.41
   H+ + Myristoyl-[acyl-carrier protein] + Malonyl coenzyme A => CO2 + CoA + 3-Oxohexadecanoyl-[acyl-carrier protein]  (chloroplast)
   Genes: Naga_100093g2 or Naga_100001g49 or Naga_100007g48 or Naga_100028g49 or Naga_100002g173

74. 3-oxoacyl-[acyl-carrier-protein] reductase, EC 1.1.1.100
   H+ + Reduced nicotinamide adenine dinucleotide phosphate + 3-Oxohexadecanoyl-[acyl-carrier protein] <=> NADP+ + (3R)-3-Hydroxypalmitoyl-[acyl-carrier protein]  (chloroplast)
   Genes: Naga_100024g16 or Naga_100034g29 or Naga_100144g2 or Naga_100037g12 or Naga_100005g136 or Naga_100265g3 or Naga_100148g2 or Naga_100016g70 or Naga_100966g2 or Naga_102202g1 or Naga_102381g1

75. 3-hydroxyacyl-[acyl-carrier-protein] dehydratase, EC 4.2.1.59
   (3R)-3-Hydroxypalmitoyl-[acyl-carrier protein] <=> H2O + trans-Hexadec-2-enoyl-[acyl-carrier protein]  (chloroplast)
   Genes: Naga_100113g7

76. enoyl-[acyl-carrier-protein] reductase (nadh), EC 1.3.1.9
   H+ + Reduced nicotinamide adenine dinucleotide + trans-Hexadec-2-enoyl-[acyl-carrier protein] => NAD+ + hexadecanoyl-[acp]  (chloroplast)
   Genes: Naga_100001g171 or Naga_101525g2 or Naga_101053g1

77. acyl-[acyl-carrier-protein] delta9-desaturase ((9Z)-n-C16:1), EC 1.14.19.2
   2 H+ + Reduced ferredoxin + Oxygen + hexadecanoyl-[acp] => Oxidized ferredoxin + 2 H2O + Hexadecenoyl-[acyl-carrier protein]  (chloroplast)
   Genes: Naga_100013g52

78. hexadecenoyl-[acyl-carrier protein] hydrolase, EC 3.1.2.14
   H2O + Hexadecenoyl-[acyl-carrier protein] => H+ + Acyl-carrier protein + palmitoleate  (chloroplast)
   Genes: Naga_100211g2 or Naga_100884g2 or Naga_100011g47 or Naga_100086g24

79. Long-chain acyl-CoA synthetase (n-C16 1), EC 6.2.1.3
   Adenosine 5-triphosphate + CoA + palmitoleate => Diphosphate + Adenosine 5-monophosphate + hexadecenoyl-CoA  (chloroplast)
   Genes: Naga_100025g40 or Naga_100021g41 or Naga_100649g1 or Naga_100713g1 or Naga_100012g66 or Naga_103117g1 or Naga_102909g1 or Naga_102381g1 or Naga_102303g1 or Naga_101811g1 or Naga_100158g20 or Naga_101051g1 or Naga_100014g59

80. beta-ketoacyl-[acyl-carrier-protein] synthase i, EC 2.3.1.41
   H+ + Malonyl coenzyme A + hexadecanoyl-[acp] => CO2 + CoA + 3-Oxooctadecanoyl-[acp]  (chloroplast)
   Genes: Naga_100093g2 or Naga_100001g49 or Naga_100007g48 or Naga_100028g49 or Naga_100002g173

81. 3-oxoacyl-[acyl-carrier-protein] reductase  (n-c18:0), EC 1.1.1.100
   H+ + Reduced nicotinamide adenine dinucleotide phosphate + 3-Oxooctadecanoyl-[acp] => NADP+ + (R)-3-Hydroxyoctadecanoyl-[acyl-carrier protein]  (chloroplast)
   Genes: Naga_100024g16 or Naga_100034g29 or Naga_100144g2 or Naga_100037g12 or Naga_100005g136 or Naga_100265g3 or Naga_100148g2 or Naga_100016g70 or Naga_100966g2 or Naga_102202g1 or Naga_102381g1

82. 3-hydroxyacyl-[acyl-carrier-protein] dehydratase (n-c18:0), EC 4.2.1.59
   (R)-3-Hydroxyoctadecanoyl-[acyl-carrier protein] => H2O + (2E)-Octadecenoyl-[acp]  (chloroplast)
   Genes: Naga_100113g7

83. enoyl-[acyl-carrier-protein] reductase (nadh)[n-c18:0], EC 1.3.1.9
   H+ + Reduced nicotinamide adenine dinucleotide + (2E)-Octadecenoyl-[acp] => NAD+ + Stearoyl-[acyl-carrier protein]  (chloroplast)
   Genes: Naga_100001g171 or Naga_101525g2 or Naga_101053g1

84. stearoyl-[acyl-carrier-protein] delta9-desaturase ((9Z)-n-C18:1), EC 1.14.19.2
   2 H+ + Reduced ferredoxin + Oxygen + Stearoyl-[acyl-carrier protein] => Oxidized ferredoxin + 2 H2O + Octadecenoyl-[acyl-carrier protein]  (chloroplast)
   Genes: Naga_100013g52

85. oleoyl-[acyl-carrier-protein] hydrolase, EC 3.1.2.14
   H2O + Octadecenoyl-[acyl-carrier protein] => H+ + Acyl-carrier protein + (9Z)-Octadecenoic acid  (chloroplast)
   Genes: Naga_100211g2 or Naga_100884g2 or Naga_100011g47 or Naga_100086g24

86. oleoyl-[acyl-carrier-protein] hydrolase[n-c18:0], EC 3.1.2.14
   H2O + Stearoyl-[acyl-carrier protein] => H+ + Acyl-carrier protein + Octadecanoic acid  (chloroplast)
   Genes: Naga_100211g2 or Naga_100884g2 or Naga_100011g47 or Naga_100086g24

87. oleoyl-[acyl-carrier-protein] hydrolase[n-c16:0], EC 3.1.2.14
   H2O + hexadecanoyl-[acp] => H+ + Acyl-carrier protein + Hexadecanoic acid  (chloroplast)
   Genes: Naga_100211g2 or Naga_100884g2 or Naga_100011g47 or Naga_100086g24

88. beta-ketoacyl-[acyl-carrier-protein] synthase i, EC 2.3.1.41
   H+ + Malonyl-[acyl-carrier protein] + Myristoyl-[acyl-carrier protein] => CO2 + Acyl-carrier protein + 3-Oxohexadecanoyl-[acyl-carrier protein]  (chloroplast)
   Genes: Naga_100002g173

89. oleoyl-[acyl-carrier-protein] hydrolase, EC 3.1.2.14
   H2O + Myristoyl-[acyl-carrier protein] => H+ + Acyl-carrier protein + Tetradecanoate  (chloroplast)
   Genes: Naga_100211g2 or Naga_100884g2 or Naga_100011g47 or Naga_100086g24

90. Long-chain acyl-CoA synthetase (n-C14 0), EC 6.2.1.3
   Adenosine 5-triphosphate + CoA + Tetradecanoate => Diphosphate + Adenosine 5-monophosphate + myristoyl-CoA  (chloroplast)
   Genes: Naga_100025g40 or Naga_100021g41 or Naga_100649g1 or Naga_100713g1 or Naga_100012g66 or Naga_103117g1 or Naga_102909g1 or Naga_102381g1 or Naga_102303g1 or Naga_101811g1 or Naga_100158g20 or Naga_101051g1 or Naga_100014g59

91. Decanoyl-[acyl-carrier protein]:malonyl-[acyl-carrier-protein] C-acyltransferase (decarboxylating), EC 2.3.1.41
   H+ + Malonyl-[acyl-carrier protein] + decanoyl-[acp] => CO2 + Acyl-carrier protein + 3-Oxododecanoyl-[acyl-carrier protein]  (chloroplast)
   Genes: Naga_100093g2 or Naga_100001g49 or Naga_100007g48 or Naga_100028g49

92. 3-oxoacyl-[acyl-carrier-protein] reductase (n-c12:0), EC 1.1.1.100
   H+ + Reduced nicotinamide adenine dinucleotide phosphate + 3-Oxododecanoyl-[acyl-carrier protein] <=> NADP+ + (R)-3-Hydroxydodecanoyl-[acyl-carrier protein]  (chloroplast)
   Genes: Naga_100024g16 or Naga_100034g29 or Naga_100144g2 or Naga_100037g12 or Naga_100005g136 or Naga_100265g3 or Naga_100148g2 or Naga_100016g70 or Naga_100966g2 or Naga_102202g1 or Naga_102381g1

93. 3-hydroxyacyl-[acyl-carrier-protein] dehydratase (n-c12:0), EC 4.2.1.59
   (R)-3-Hydroxydodecanoyl-[acyl-carrier protein] <=> H2O + trans-Dodec-2-enoyl-[acyl-carrier protein]  (chloroplast)
   Genes: Naga_100113g7

94. enoyl-[acyl-carrier-protein] reductase (nadh)[n-c12:0], EC 1.3.1.9
   H+ + Reduced nicotinamide adenine dinucleotide + trans-Dodec-2-enoyl-[acyl-carrier protein] => NAD+ + dodecanoyl-[acyl-carrier protein]  (chloroplast)
   Genes: Naga_100001g171 or Naga_101525g2 or Naga_101053g1

95. fatty-acyl-ACP hydrolase (n-C12:0), EC 3.1.2.14
   H2O + dodecanoyl-[acyl-carrier protein] => H+ + Acyl-carrier protein + Dodecanoate (n-C12:0)  (chloroplast)
   Genes: Naga_100011g47

96. beta-ketoacyl-[acyl-carrier-protein] synthase i, EC 2.3.1.41
   H+ + Malonyl coenzyme A + dodecanoyl-[acyl-carrier protein] => CO2 + CoA + 3-Oxotetradecanoyl-[acyl-carrier protein]  (chloroplast)
   Genes: Naga_100093g2 or Naga_100001g49 or Naga_100007g48 or Naga_100028g49 or Naga_100002g173

97. enoyl-[acyl-carrier-protein] reductase (nadph, re-specific)[n-c12:0], EC 1.3.1.39
   H+ + Reduced nicotinamide adenine dinucleotide phosphate + trans-Dodec-2-enoyl-[acyl-carrier protein] => NADP+ + dodecanoyl-[acyl-carrier protein]  (chloroplast)
   Genes: Naga_101053g1

98. 3-oxoacyl-[acyl-carrier-protein] synthase (C6:0 forming), EC 2.3.1.41
   H+ + Malonyl-[acyl-carrier protein] + Butyryl-[acyl-carrier protein] => CO2 + Acyl-carrier protein + 3-Oxohexanoyl-[acyl-carrier protein]  (chloroplast)
   Genes: Naga_100002g173

99. 3-oxoacyl-[acyl-carrier-protein] reductase (n-c8:0), EC 1.1.1.100
   H+ + Reduced nicotinamide adenine dinucleotide phosphate + 3-Oxooctanoyl-[acyl-carrier protein] <=> NADP+ + (3R)-3-Hydroxyoctanoyl-[acyl-carrier protein]  (chloroplast)
   Genes: Naga_100024g16 or Naga_100034g29 or Naga_100144g2 or Naga_100037g12 or Naga_100005g136 or Naga_100265g3 or Naga_100148g2 or Naga_100016g70 or Naga_100966g2 or Naga_102202g1 or Naga_102381g1

100. 3-hydroxyacyl-[acyl-carrier-protein] dehydratase (n-c8:0), EC 4.2.1.59
   (3R)-3-Hydroxyoctanoyl-[acyl-carrier protein] => H2O + trans-Oct-2-enoyl-[acyl-carrier protein]  (chloroplast)
   Genes: Naga_100113g7

101. enoyl-[acyl-carrier-protein] reductase (nadh)[n-c8:0], EC 1.3.1.9
   H+ + Reduced nicotinamide adenine dinucleotide + trans-Oct-2-enoyl-[acyl-carrier protein] => NAD+ + Octanoyl-[acyl-carrier protein]  (chloroplast)
   Genes: Naga_100001g171 or Naga_101525g2 or Naga_101053g1

102. fatty-acyl-ACP hydrolase (n-C8:0), EC 3.1.2.14
   H2O + Octanoyl-[acyl-carrier protein] => H+ + Acyl-carrier protein + Octanoic acid  (chloroplast)
   Genes: Naga_100011g47

103. beta-ketoacyl-[acyl-carrier-protein] synthase i, EC 2.3.1.41
   H+ + Octanoyl-[acyl-carrier protein] + Malonyl coenzyme A => CO2 + CoA + 3-Oxodecanoyl-[acyl-carrier protein]  (chloroplast)
   Genes: Naga_100093g2 or Naga_100001g49 or Naga_100007g48 or Naga_100028g49 or Naga_100002g173

104. 3-oxoacyl-[acyl-carrier-protein] reductase (n-c10:0), EC 1.1.1.100
   H+ + Reduced nicotinamide adenine dinucleotide phosphate + 3-Oxodecanoyl-[acyl-carrier protein] <=> NADP+ + (3R)-3-Hydroxydecanoyl-[acyl-carrier protein]  (chloroplast)
   Genes: Naga_100024g16 or Naga_100034g29 or Naga_100144g2 or Naga_100037g12 or Naga_100005g136 or Naga_100265g3 or Naga_100148g2 or Naga_100016g70 or Naga_100966g2 or Naga_102202g1 or Naga_102381g1

105. 3-hydroxyacyl-[acyl-carrier-protein] dehydratase, EC 4.2.1.59
   (3R)-3-Hydroxydecanoyl-[acyl-carrier protein] <=> H2O + trans-Dec-2-enoyl-[acyl-carrier protein]  (chloroplast)
   Genes: Naga_100113g7

106. enoyl-[acyl-carrier-protein] reductase (nadh), EC 1.3.1.9
   H+ + Reduced nicotinamide adenine dinucleotide + trans-Dec-2-enoyl-[acyl-carrier protein] => NAD+ + decanoyl-[acp]  (chloroplast)
   Genes: Naga_100001g171 or Naga_101525g2 or Naga_101053g1

107. fatty-acyl-ACP hydrolase (n-C10:0), EC 3.1.2.14
   H2O + decanoyl-[acp] => H+ + Acyl-carrier protein + Decanoate (n-C10:0)  (chloroplast)
   Genes: Naga_100011g47

108. beta-ketoacyl-[acyl-carrier-protein] synthase i, EC 2.3.1.41
   H+ + Malonyl coenzyme A + decanoyl-[acp] => CO2 + CoA + 3-Oxododecanoyl-[acyl-carrier protein]  (chloroplast)
   Genes: Naga_100093g2 or Naga_100001g49 or Naga_100007g48 or Naga_100028g49 or Naga_100002g173

109. enoyl-[acyl-carrier-protein] reductase (nadph, re-specific), EC 1.3.1.9
   H+ + Reduced nicotinamide adenine dinucleotide phosphate + trans-Dec-2-enoyl-[acyl-carrier protein] => NADP+ + decanoyl-[acp]  (chloroplast)
   Genes: Naga_101053g1

110. enoyl-[acyl-carrier-protein] reductase (nadph, re-specific)[n-c8:0], EC 1.3.1.39
   H+ + Reduced nicotinamide adenine dinucleotide phosphate + trans-Oct-2-enoyl-[acyl-carrier protein] => NADP+ + Octanoyl-[acyl-carrier protein]  (chloroplast)
   Genes: Naga_101053g1

111. beta-ketoacyl-[acyl-carrier-protein] synthase i, EC 2.3.1.41
   H+ + Malonyl coenzyme A + Hexanoyl-[acyl-carrier protein] => CO2 + CoA + 3-Oxooctanoyl-[acyl-carrier protein]  (chloroplast)
   Genes: Naga_100093g2 or Naga_100001g49 or Naga_100007g48 or Naga_100028g49 or Naga_100002g173

112. enoyl-[acyl-carrier-protein] reductase (nadph, re-specific)[n-c6:0], EC 1.3.1.39
   H+ + Reduced nicotinamide adenine dinucleotide phosphate + trans-Hex-2-enoyl-[acyl-carrier protein] => NADP+ + Hexanoyl-[acyl-carrier protein]  (chloroplast)
   Genes: Naga_101053g1

113. acetyl-coa carboxylase, EC 6.4.1.2
   Adenosine 5-triphosphate + Acetyl coenzyme A + Bicarbonate => H+ + Adenosine 5-diphosphate + Orthophosphate + Malonyl coenzyme A  (chloroplast)
   Genes: Naga_101620g1 and Naga_100061g16 and Naga_100605g1 and Naga_101049g3

114. acetyl-coa carboxylase, EC 6.4.1.2
   Adenosine 5-triphosphate + Acetyl coenzyme A + Bicarbonate => Adenosine 5-diphosphate + Orthophosphate + H+ + Malonyl coenzyme A  (mitochondrion)
   Genes: Naga_101620g1 and Naga_100061g16 and Naga_100605g1 and Naga_101049g3

115. malonyl-coa:[acyl-carrier-protein] s-malonyltransferase/ malonyl-coa:acp-trans-acylase, EC 2.3.1.39
   Acyl-carrier protein + Malonyl coenzyme A <=> CoA + Malonyl-[acyl-carrier protein]  (mitochondrion)
   Genes: Naga_103117g1 or Naga_102909g1 or Naga_102381g1 or Naga_102303g1 or Naga_101811g1 or Naga_100046g34

Genes: Naga_100113g7, Naga_101053g1, Naga_100077g15, Naga_100026g60, Naga_102381g1, Naga_102202g1, Naga_100966g2, Naga_100016g70, Naga_100148g2, Naga_100265g3, Naga_100005g136, Naga_100037g12, Naga_100144g2, Naga_100034g29, Naga_100024g16, Naga_103117g1, Naga_102909g1, Naga_102303g1, Naga_101811g1, Naga_100046g34, Naga_100014g59, Naga_101051g1, Naga_100158g20, Naga_100012g66, Naga_100713g1, Naga_100649g1, Naga_100021g41, Naga_100025g40, Naga_100211g2, Naga_100884g2, Naga_100011g47, Naga_100086g24, Naga_100174g4, Naga_100013g52, Naga_100001g171, Naga_101525g2, Naga_100093g2, Naga_100001g49, Naga_100007g48, Naga_100028g49, Naga_100466g3, Naga_100116g18, Naga_100078g17, Naga_100268g10, Naga_100002g173, Naga_100405g2, Naga_101364g2, Naga_100028g54, Naga_101620g1, Naga_100061g16, Naga_100605g1, Naga_101049g3

Subsystem: Lipid metabolism: Fatty acid biosynthesis